One subsystem of AGORA2 Acinetobacter baumannii AB TG2031, a genome-scale metabolic model of Acinetobacter baumannii AB TG2031, version 2.01: 7 reactions and 9 genes.

reaction | equation | compartment | EC | gene rule | PMID
N-acetylglutamate synthase | Acetyl-CoA + L-glutamate -> N-acetyl-L-glutamate(2-) + CoA + H+ | cytosol | 2.3.1.1 | 1221280.3.1081_1.peg or 1221280.3.2054_1.peg or 1221280.3.3520_19_1.peg or 1221280.3.3520_19_1.peg | -
Acetylornithine deacetylase, reversible | N(2)-acetyl-L-ornithine + H2O <-> Acetate + Ornithine | cytosol | 3.5.1.14, 3.5.1.16 | 1221280.3.1127_14.peg or 1221280.3.1504.peg or 1221280.3.3266_10.peg or 1221280.3.971_10.peg | -
ornithine carbamoyltransferase | Carbamoyl phosphate + Ornithine <-> L-citrulline + H+ + phosphate | cytosol | 2.1.3.3 | 1221280.3.1453_21.peg | -
Ornithine Decarboxylase | H+ + Ornithine -> CO2 + Putrescine | cytosol | 4.1.1.17 | - | -
Spermidine Synthase | S-Adenosylmethioninamine + Putrescine -> 5-Methylthioadenosine + H+ + Spermidine | cytosol | 2.5.1.16 | - | -
N-acetyl-g-glutamyl-phosphate reductase | 2-acetamido-5-oxopentanoate + NADP+ + phosphate <-> N-acetyl-L-gamma-glutamyl phosphate(3-) + H+ + NADPH | cytosol | 1.2.1.38 | 1221280.3.2778.peg | -
L-Glutamate 5-Semialdehyde Dehydratase (Spontaneous) | L-Glutamate 5-semialdehyde -> 1-Pyrroline-5-carboxylate + H2O + H+ | cytosol | - | - | -

Genes: 1221280.3.1081_1.peg, 1221280.3.2054_1.peg, 1221280.3.3520_19_1.peg, 1221280.3.1127_14.peg, 1221280.3.1504.peg, 1221280.3.3266_10.peg, 1221280.3.971_10.peg, 1221280.3.2778.peg, 1221280.3.1453_21.peg

Subsystem: Urea cycle